Path2Models BMID000000141131: Reactions with no subsystem (part 2 of 4)
Organism: Mahella australiensis (strain DSM 15567 / CIP 107919 / 50-1 BON)
608 reactions and 378 genes.

166. MNXR20970_i, EC 4.2.1.59
   a 3R-hydroxy cis Δ9-hexadecenoyl-[acp] ⇌ a trans-Δ3-cis-Δ9-hexadecenoyl-[acp] + H2O  (intracellular)

167. MNXR20331_i, EC 1.3.1.10
   H(+) + a trans-2-enoyl-[acyl-carrier protein] + NADPH ⇌ NADP(+) + a 2,3,4-saturated fatty acyl-[acp]  (intracellular)

168. MNXR20330_i, EC 1.3.1.9
   H(+) + NADH(2-) + a trans-2-enoyl-[acyl-carrier protein] ⇌ a 2,3,4-saturated fatty acyl-[acp] + NAD(+)  (intracellular)

169. MNXR36837_i, EC 2.3.1.41
   CO(2) + a 3-oxoacyl-[acp] + holo-[acyl-carrier protein] ⇌ a 2,3,4-saturated fatty acyl-[acp] + a malonyl-[acp]  (intracellular)
   Genes: MetaCyc_GH33_1080_MONOMER or MetaCyc_GH33_1085_MONOMER

170. MNXR64009_i, EC 2.3.1.41
   a cis-delta17-C36:1-[acp] + a malonyl-[acp] ⇌ a cis-delta19-3-oxo-C38:1-[acp] + CO(2) + holo-[acyl-carrier protein]  (intracellular)
   Genes: MetaCyc_GH33_1080_MONOMER or MetaCyc_GH33_1085_MONOMER

171. MNXR64012_i, EC 1.1.1.100
   H(+) + a cis-delta19-3-oxo-C38:1-[acp] + NADPH ⇌ a cis-delta19-3-hydroxyC38:1-[acp] + NADP(+)  (intracellular)

172. MNXR62742_i, EC 1.1.1.100
   H(+) + NADPH + a 3-oxo-docosapentaenoyl [acp] ⇌ NADP(+) + 3R-hydroxy-docosapentaenoyl [acp]  (intracellular)

173. MNXR64056_i, EC 1.1.1.100
   H(+) + a cis,cis-delta7,25-3-oxo-C44:2-[acp] + NADPH ⇌ a cis,cis-delta7,25-3-hydroxyC44:2-[acp] + NADP(+)  (intracellular)
   Genes: MetaCyc_GH33_1083_MONOMER or MetaCyc_GH33_2038_MONOMER

174. MNXR64080_i, EC 1.1.1.100
   H(+) + a cis-delta5-3-oxo-C24:1-[acp] + NADPH ⇌ a cis-delta5-3-hydroxyC24:1-[acp] + NADP(+)  (intracellular)

175. MNXR64017_i, EC 1.1.1.100
   H(+) + a cis,cis-delta15,33-3-oxo-C52:2-[acp] + NADPH ⇌ a cis,cis-delta15,33-3-hydroxy C52:2-[acp] + NADP(+)  (intracellular)
   Genes: MetaCyc_GH33_1083_MONOMER or MetaCyc_GH33_2038_MONOMER

176. MNXR64024_i, EC 1.1.1.100
   H(+) + a cis,cis-delta5,23-3-oxo-C42:2-[acp] + NADPH ⇌ a cis,cis-delta5,23-3-hydroxyC42:2-[acp] + NADP(+)  (intracellular)
   Genes: MetaCyc_GH33_1083_MONOMER or MetaCyc_GH33_2038_MONOMER

177. MNXR3146_i, EC 1.1.1.86
   H(+) + (S)-2-hydroxy-2-ethyl-3-oxobutanoate + NADPH ⇌ (2R,3R)-2,3-dihydroxy-3-methylpentanoate + NADP(+)  (intracellular)
   Genes: MetaCyc_GH33_2836_MONOMER

178. MNXR64091_i, EC 1.1.1.100
   H(+) + a cis,cis-delta19,31-3-oxo-C50:2-[acp] + NADPH ⇌ a cis,cis-delta19,31-3-hydroxyC50:2-[acp] + NADP(+)  (intracellular)
   Genes: MetaCyc_GH33_1083_MONOMER or MetaCyc_GH33_2038_MONOMER

179. MNXR21510_i, EC 1.1.1.100
   H(+) + a 3-oxo-pimelyl-[acp] methyl ester + NADPH ⇌ a 3R-hydroxypimelyl-[acp] methyl ester + NADP(+)  (intracellular)

180. MNXR64040_i, EC 1.1.1.100
   H(+) + a cis,cis-delta7,19-3-oxo-C38:2-[acp] + NADPH ⇌ a cis,cis-delta7,19-3-hydroxyC38:2-[acp] + NADP(+)  (intracellular)
   Genes: MetaCyc_GH33_1083_MONOMER or MetaCyc_GH33_2038_MONOMER

181. MNXR64074_i, EC 1.1.1.100
   H(+) + a cis,cis-delta21,39-3-oxo-C58:2-[acp] + NADPH ⇌ a cis,cis-delta21,39-3-hydroxyC58:2-[acp] + NADP(+)  (intracellular)
   Genes: MetaCyc_GH33_1083_MONOMER or MetaCyc_GH33_2038_MONOMER

182. MNXR64085_i, EC 1.1.1.100
   H(+) + a cis,cis-delta11,29-3-oxo-C48:2-[acp] + NADPH ⇌ a cis,cis-delta11,29-3-hydroxy C48:2-[acp] + NADP(+)  (intracellular)
   Genes: MetaCyc_GH33_1083_MONOMER or MetaCyc_GH33_2038_MONOMER

183. MNXR20965_i, EC 1.1.1.100
   H(+) + a 3-oxo-cis-Δ7-tetradecenoyl-[acp] + NADPH ⇌ a 3R-hydroxy cis Δ7-tetradecenoyl-[acp] + NADP(+)  (intracellular)
   Genes: MetaCyc_GH33_1083_MONOMER or MetaCyc_GH33_2038_MONOMER

184. MNXR20966_i, EC 4.2.1.59
   a 3R-hydroxy cis Δ7-tetradecenoyl-[acp] ⇌ a trans-Δ3-cis-Δ7-tetradecenoyl-[acp] + H2O  (intracellular)

185. MNXR23892_i, EC 1.1.1.100
   H(+) + a 3-oxo-cis-vaccenoyl-[acp] + NADPH ⇌ a (R)-3-hydroxy-cis-vaccenoyl-[acp] + NADP(+)  (intracellular)

186. MNXR23893_i, EC 4.2.1.59
   a (R)-3-hydroxy-cis-vaccenoyl-[acp] ⇌ a cis-vaccen-2-enoyl-[acp] + H2O  (intracellular)

187. MNXR64031_i, EC 1.1.1.100
   H(+) + a cis,cis-delta13,25-3-oxo-C44:2-[acp] + NADPH ⇌ a cis,cis-delta13,25-3-hydroxyC44:2-[acp] + NADP(+)  (intracellular)
   Genes: MetaCyc_GH33_1083_MONOMER or MetaCyc_GH33_2038_MONOMER

188. MNXR64043_i, EC 1.1.1.100
   H(+) + a cis-delta21-3-oxo-C40:1-[acp] + NADPH ⇌ a cis-delta21-3-hydroxyC40:1-[acp] + NADP(+)  (intracellular)

189. MNXR24381_i, EC 1.3.1.-
   a (1'-hydroxy-3',5'-dioxo-2'-(3''-oxobutanoyl)cyclohexyl)-3,5-dioxohexanethioate-[PKS-acp] + NADPH ⇌ a (1',5'-dihydroxy-3'-oxo-2'-(3''-oxobutanoyl)cyclohexyl)-3,5-dioxohexanethioate-[PKS-acp] + NADP(+)  (intracellular)
   Genes: MetaCyc_GH33_422_MONOMER or MetaCyc_GH33_464_MONOMER or MetaCyc_GH33_774_MONOMER or MetaCyc_GH33_2004_MONOMER or MetaCyc_GH33_2348_MONOMER or MetaCyc_GH33_2841_MONOMER

190. MNXR64021_i, EC 1.1.1.100
   H(+) + a cis-delta11-3-oxo-C30:1-[acp] + NADPH ⇌ a cis-delta11-3-hydroxyC30:1-[acp] + NADP(+)  (intracellular)

191. MNXR64079_i, EC 1.1.1.100
   H(+) + a cis,cis-delta17,29-3-oxo-C48:2-[acp] + NADPH ⇌ a cis,cis-delta17,29-3-hydroxyC48:2-[acp] + NADP(+)  (intracellular)
   Genes: MetaCyc_GH33_1083_MONOMER or MetaCyc_GH33_2038_MONOMER

192. MNXR62516_i, EC 1.2.1.-
   H(+) + H(+) + apo-4'-lycopenoate + NADPH ⇌ apo-4'-lycopenal + H2O + NADP(+)  (intracellular)
   Genes: MetaCyc_GH33_843_MONOMER or MetaCyc_GH33_852_MONOMER or MetaCyc_GH33_1350_MONOMER or MetaCyc_GH33_2758_MONOMER

193. RXN-14023
   glycolaldehyde + H(+) + NADPH ⇌ ethylene glycol + NADP(+)  (intracellular)
   Genes: MetaCyc_GH33_843_MONOMER or MetaCyc_GH33_852_MONOMER or MetaCyc_GH33_1350_MONOMER or MetaCyc_GH33_2758_MONOMER

194. RXN0-7021
   2-dehydro-L-idonate + NADPH + H(+) ⇌ L-idonate + NADP(+)  (intracellular)
   Genes: MetaCyc_GH33_1413_MONOMER

195. RXN0-7020
   2,5-didehydro-D-gluconate + NADPH + H(+) ⇌ 2-dehydro-L-idonate + NADP(+)  (intracellular)
   Genes: MetaCyc_GH33_2087_MONOMER

196. 5-dehydro-D-gluconate:NADP+ 2-oxidoreductase, EC 1.1.1.-, 1.1.1.215
   H(+) + NADPH + 2,5-didehydro-D-gluconate ⇌ NADP(+) + 5-dehydro-D-gluconate  (intracellular)
   Genes: MetaCyc_GH33_1413_MONOMER
   KEGG R08879

197. MNXR63636_i, EC 1.2.1.76
   H(+) + NADPH + succinyl-CoA ⇌ CoA + 4-oxobutanoate + NADP(+)  (intracellular)
   Genes: MetaCyc_GH33_1350_MONOMER

198. MNXR5632_i, EC 1.1.1.-, 1.1.1.42
   H(+) + oxalatosuccinate(3-) + NADPH ⇌ D-threo-isocitrate(3-) + NADP(+)  (intracellular)

199. MNXR3068_i, EC 1.1.1.286, 1.1.1.41
   D-threo-isocitrate(3-) + NAD(+) ⇌ NADH(2-) + CO(2) + 2-oxoglutarate  (intracellular)
   Genes: MetaCyc_GH33_328_MONOMER

200. putrescine aminotransferase, EC 2.6.1.82
   putrescine + 2-oxoglutarate ⇌ 1-pyrroline + H2O + L-glutamate  (intracellular)
   Genes: MetaCyc_GH33_2526_MONOMER
   KEGG R10064

201. R07408, EC 1.4.3.10, 1.5.99.6, 2.6.1.82
   1-pyrroline + H2O ⇌ 4-ammoniobutanal  (intracellular)
   KEGG R07408

202. MNXR37935_i, EC 6.3.2.17
   a 5,10-methylene-tetrahydrofolate + ATP + L-glutamate ⇌ a 5,10-methylene-tetrahydrofolate + ADP + phosphate  (intracellular)
   Genes: MetaCyc_GH33_1536_MONOMER

203. MNXR37110_i, EC 6.3.2.17
   ATP + an N10-formyl-tetrahydrofolate + L-glutamate ⇌ ADP + an N10-formyl-tetrahydrofolate + phosphate  (intracellular)
   Genes: MetaCyc_GH33_1536_MONOMER

204. MNXR22734_i, EC 6.3.4.3
   ADP + an N10-formyl-tetrahydrofolate + phosphate ⇌ a tetrahydrofolate-glutamate + ATP + formate  (intracellular)
   Genes: MetaCyc_GH33_913_MONOMER

205. R09094
   H(+) + formate ⇌ CO(2) + H2  (intracellular)
   KEGG R09094

206. MNXR63219_i
   H(+) + a 2(R)-hydroperoxy fatty acid ⇌ CO(2) + H2O + fatty aldehyde  (intracellular)

207. MNXR24112_i, EC 1.2.4.1
   H(+) + pyruvate + a [pyruvate dehydrogenase E2 protein] N6-lipoyl-L-lysine ⇌ CO(2) + a [pyruvate dehydrogenase E2 protein] N6-S-acetyldihydrolipoyl-L-lysine  (intracellular)

208. MNXR62612_i
   Thiamine diphosphate + a [pyruvate dehydrogenase E2 protein] N6-S-acetyldihydrolipoyl-L-lysine ⇌ a [pyruvate dehydrogenase E2 protein] N6-lipoyl-L-lysine + 2-Hydroxyethyl-ThPP  (intracellular)

209. 2-Acetolactate pyruvate-lyase (carboxylating), EC 2.2.1.6
   pyruvate + 2-Hydroxyethyl-ThPP ⇌ H(+) + 2-acetyllactate + Thiamine diphosphate  (intracellular)
   Genes: Mahau_2274 or Mahau_2781
   KEGG R03050, R04672

210. MNXR57101_i, EC 2.7.6.2
   H(+) + AMP + Thiamine diphosphate ⇌ ATP + thiamine(1+)  (intracellular)
   Genes: MetaCyc_GH33_1026_MONOMER

211. MNXR5047_i, EC 3.1.3.2
   H2O + thiamine(1+) monophosphate(2-) ⇌ thiamine(1+) + phosphate  (intracellular)

212. MNXR64061_i, EC 6.4.1.3
   H(+) + 2-carboxyl-cerotoyl-CoA ⇌ hexacosanoyl-CoA + CO(2)  (intracellular)
   Genes: MetaCyc_GH33_996_MONOMER

213. MNXR55224_i, EC 2.5.1.74
   H(+) + 1,4-dihydroxy-2-naphthoate + all-trans-Octaprenyl diphosphate ⇌ diphosphate(3-) + CO(2) + 2-demethylmenaquinol-8  (intracellular)
   Genes: MetaCyc_GH33_1280_MONOMER

214. MNXR62641_i, EC 2.5.1.3
   2 H(+) + 2-Methyl-4-amino-5-hydroxymethylpyrimidine diphosphate + (R,Z)- 2-(2-carboxy-4-methylthiazol-5(2H)-ylidene)ethyl phosphate ⇌ diphosphate(3-) + CO(2) + thiamine(1+) monophosphate(2-)  (intracellular)
   Genes: MetaCyc_GH33_2090_MONOMER

215. MNXR62640_i, EC 2.5.1.3
   2 H(+) + 2-Methyl-4-amino-5-hydroxymethylpyrimidine diphosphate + 2-(2-carboxy-4-methylthiazol-5-yl)ethyl phosphate ⇌ diphosphate(3-) + CO(2) + thiamine(1+) monophosphate(2-)  (intracellular)
   Genes: MetaCyc_GH33_2090_MONOMER

216. MNXR55115_i, EC 3.5.1.6
   H(+) + H(+) + 3-ureido-isobutyrate + H2O ⇌ CO(2) + NH4(+) + (R)-3-aminoisobutyric acid zwitterion  (intracellular)

217. MNXR22886_i, EC 4.1.1.72
   H(+) + 3-methyl-2-oxobutanoate ⇌ CO(2) + isobutyraldehyde  (intracellular)
   Genes: MetaCyc_GH33_2324_MONOMER

218. MNXR22890_i, EC 1.1.1.1
   H(+) + NADH(2-) + isobutyraldehyde ⇌ isobutanol + NAD(+)  (intracellular)
   Genes: MetaCyc_GH33_417_MONOMER or MetaCyc_GH33_488_MONOMER or MetaCyc_GH33_2388_MONOMER

219. MNXR62045_i, EC 1.6.5.3
   5 H(+) + NADH(2-) + L-glutamine residue ⇌ 4 H(+) + an ubiquinol + NAD(+)  (intracellular)
   Genes: MetaCyc_GH33_1420_MONOMER

220. MNXR63900_i, EC 1.1.5.3
   L-glutamine residue + sn-glycerol 3-phosphate(2-) ⇌ an ubiquinol + glycerone phosphate  (intracellular)

221. MNXR62271_i, EC 1.1.5.5
   ethanol + L-glutamine residue ⇌ an ubiquinol + acetaldehyde  (intracellular)
   Genes: MetaCyc_GH33_417_MONOMER or MetaCyc_GH33_488_MONOMER

222. MNXR63948_i, EC 1.3.5.2, 1.3.99.11
   (S)-dihydroorotate + L-glutamine residue ⇌ an ubiquinol + orotate  (intracellular)
   Genes: MetaCyc_GH33_420_MONOMER

223. MNXR9226_i, EC 3.7.1.12
   H2O + cobalt-precorrin-5A ⇌ H(+) + cobalt-precorrin-5B + acetaldehyde  (intracellular)
   Genes: MetaCyc_GH33_1271_MONOMER

224. MNXR9218_i, EC 2.1.1.195
   2 H(+) + S-adenosyl-L-homocysteine + cobalt-precorrin-6A ⇌ S-adenosyl-L-methionine + cobalt-precorrin-5B  (intracellular)

225. MNXR37815_i, EC 2.1.1.151
   H(+) + S-adenosyl-L-homocysteine + cobalt-precorrin-3 ⇌ S-adenosyl-L-methionine + cobalt-precorrin-2  (intracellular)
   Genes: MetaCyc_GH33_1269_MONOMER

226. MNXR57540_i, EC 2.1.1.228
   H(+) + S-adenosyl-L-homocysteine + N1-methylguanine37 in tRNA ⇌ guanine37 in tRNA + S-adenosyl-L-methionine  (intracellular)
   Genes: MetaCyc_GH33_1095_MONOMER

227. MNXR57400_i, EC 2.1.1.190
   H(+) + 5-methyluracil1939 in 23S rRNA + S-adenosyl-L-homocysteine ⇌ uracil1939 in 23S rRNA + S-adenosyl-L-methionine  (intracellular)
   Genes: MetaCyc_GH33_2909_MONOMER

228. MNXR21575_i, EC 2.1.1.192
   2 S-adenosyl-L-methionine + adenine2503 in 23S rRNA ⇌ 2-methyladenine2503 in 23S rRNA + S-adenosyl-L-homocysteine + 5'-deoxyadenosine + L-methionine zwitterion  (intracellular)
   Genes: MetaCyc_GH33_1021_MONOMER

229. MNXR57386_i, EC 2.1.1.171
   H(+) + N2-methylguanine966 in 16S rRNA + S-adenosyl-L-homocysteine ⇌ guanine966 in 16S rRNA + S-adenosyl-L-methionine  (intracellular)
   Genes: MetaCyc_GH33_448_MONOMER

230. S-adenosyl-L-methionine:tRNA 5-methylaminomethyl-2-thiouridine methyltransferase, EC 2.1.1.61
   H(+) + S-adenosyl-L-homocysteine + tRNA containing 5-methylaminomethyl-2-thiouridylate ⇌ S-adenosyl-L-methionine + a tRNA containing 5-aminomethyl-2-thiouridine  (intracellular)
   Genes: MetaCyc_GH33_1392_MONOMER
   KEGG R00601

231. MNXR5286_i, EC 2.1.1.107
   H(+) + 2 S-adenosyl-L-homocysteine + precorrin-2(7-) ⇌ 2 S-adenosyl-L-methionine + uroporphyrinogen III(8-)  (intracellular)
   Genes: MetaCyc_GH33_1275_MONOMER

232. MNXR36765_i, EC 2.1.1.131
   2 H(+) + precorrin-4(8-) + S-adenosyl-L-homocysteine ⇌ S-adenosyl-L-methionine + precorrin-3B  (intracellular)
   Genes: MetaCyc_GH33_1272_MONOMER

233. MNXR37261_i, EC 1.14.13.83
   H2O + NAD(+) + precorrin-3B ⇌ H(+) + NADH(2-) + precorrin-3A(7-) + dioxygen  (intracellular)

234. MNXR22349_i
   NADH(2-) + H2O ⇌ (6R)-6beta-hydroxy-1,4,5,6-tetrahydronicotinamide adenine dinucleotide  (intracellular)

235. MNXR22348_i
   NADH(2-) + H2O ⇌ (6S)-6beta-hydroxy-1,4,5,6-tetrahydronicotinamide adenine dinucleotide  (intracellular)

236. acyl-[acyl-carrier-protein]:NAD+ oxidoreductase, EC 1.3.1.9
   H(+) + NADH(2-) + a trans-2-enoyl-[acyl-carrier protein] ⇌ NAD(+) + acyl-[acyl-carrier protein]  (intracellular)
   Genes: MetaCyc_GH33_1081_MONOMER
   KEGG R01403

237. MNXR61508_i, EC 2.3.1.41
   CO(2) + a 3-oxoacyl-[acp] + holo-[acyl-carrier protein] ⇌ a malonyl-[acp] + acyl-[acyl-carrier protein]  (intracellular)
   Genes: MetaCyc_GH33_1080_MONOMER or MetaCyc_GH33_1085_MONOMER

238. MNXR64020_i, EC 2.3.1.41
   a cis-delta11-3-oxo-C30:1-[acp] + CO(2) + holo-[acyl-carrier protein] ⇌ a cis-delta9-C28:1-[acp] + a malonyl-[acp]  (intracellular)
   Genes: MetaCyc_GH33_1080_MONOMER or MetaCyc_GH33_1085_MONOMER

239. MNXR64045_i, EC 2.3.1.41
   a cis-delta5-C24:1-[acp] + a malonyl-[acp] ⇌ a cis-delta7-3-oxo-C26:1-[acp] + CO(2) + holo-[acyl-carrier protein]  (intracellular)
   Genes: MetaCyc_GH33_1080_MONOMER or MetaCyc_GH33_1085_MONOMER

240. MNXR37885_i, EC 2.3.1.41
   CO(2) + a 3-oxo-palmitoyl-[acp] + holo-[acyl-carrier protein] ⇌ a myristoyl-[acp] + a malonyl-[acp]  (intracellular)
   Genes: MetaCyc_GH33_1080_MONOMER or MetaCyc_GH33_1085_MONOMER

241. MNXR64034_i, EC 2.3.1.41
   a cis-delta11-C30:1-[acp] + a malonyl-[acp] ⇌ a cis-delta13-3-oxo-C32:1-[acp] + CO(2) + holo-[acyl-carrier protein]  (intracellular)
   Genes: MetaCyc_GH33_1080_MONOMER or MetaCyc_GH33_1085_MONOMER

242. MNXR64047_i, EC 2.3.1.41
   a cis-delta13-C32:1-[acp] + a malonyl-[acp] ⇌ a cis-delta15-3-oxo-C34:1-[acp] + CO(2) + holo-[acyl-carrier protein]  (intracellular)
   Genes: MetaCyc_GH33_1080_MONOMER or MetaCyc_GH33_1085_MONOMER

243. MNXR64038_i, EC 2.3.1.41
   a cis-docos-3-enoyl-[acp] + a malonyl-[acp] ⇌ a cis-delta5-3-oxo-C24:1-[acp] + CO(2) + holo-[acyl-carrier protein]  (intracellular)
   Genes: MetaCyc_GH33_1080_MONOMER or MetaCyc_GH33_1085_MONOMER

244. MNXR37881_i, EC 2.3.1.41
   CO(2) + a 3-oxo-octanoyl-[acp] + holo-[acyl-carrier protein] ⇌ a malonyl-[acp] + a hexanoyl-[acp]  (intracellular)

245. MNXR24531_i, EC 2.3.1.41
   CoA + CO(2) + a 3-oxo-behenoyl-[acp] ⇌ icosanoyl-CoA(4-) + a malonyl-[acp]  (intracellular)
   Genes: MetaCyc_GH33_1080_MONOMER or MetaCyc_GH33_1085_MONOMER

246. MNXR47463_i, EC 2.3.1.41
   CO(2) + an acetoacetyl-[acp] + holo-[acyl-carrier protein] ⇌ acetyl-[acyl-carrier protein] + a malonyl-[acp]  (intracellular)

247. MNXR64018_i, EC 2.3.1.41
   a cis-delta19-C38:1-[acp] + a malonyl-[acp] ⇌ a cis-delta21-3-oxo-C40:1-[acp] + CO(2) + holo-[acyl-carrier protein]  (intracellular)

248. RXN3O-1803
   a palmitoyl-[acp] + a malonyl-[acp] ⇌ a 3-oxo-stearoyl-[acp] + CO(2) + holo-[acyl-carrier protein]  (intracellular)

249. MNXR63788_i, EC 2.3.1.41
   H(+) + a palmitoyl-[acp] + malonyl-CoA ⇌ a 3-oxo-stearoyl-[acp] + CoA + CO(2)  (intracellular)
   Genes: MetaCyc_GH33_1080_MONOMER or MetaCyc_GH33_1085_MONOMER

250. 3-(indol-3-yl)pyruvate:ferredoxin oxidoreductase (decarboxylating,CoA-indole-acetylating), EC 1.2.7.8
   CO(2) + reduced ferredoxin + indol-3-ylacetyl-CoA(4-) ⇌ CoA + oxidized ferredoxin + 3-(indol-3-yl)pyruvate  (intracellular)
   Genes: MetaCyc_GH33_2230_MONOMER or MetaCyc_GH33_2231_MONOMER or MetaCyc_GH33_2708_MONOMER or MetaCyc_GH33_2707_MONOMER
   KEGG R07161

251. MNXR61480_i, EC 1.2.7.3
   CO(2) + 2 reduced ferredoxin + succinyl-CoA ⇌ CoA + 2 oxidized ferredoxin + 2-oxoglutarate  (intracellular)
   Genes: MetaCyc_GH33_660_MONOMER or MetaCyc_GH33_1889_MONOMER

252. MNXR3069_i, EC 1.1.1.42
   D-threo-isocitrate(3-) + NADP(+) ⇌ CO(2) + 2-oxoglutarate + NADPH  (intracellular)
   Genes: MetaCyc_GH33_328_MONOMER

253. R03758, EC 1.1.1.103
   2 H(+) + L-2-amino-3-oxobutanoate ⇌ ammonioacetone + CO(2)  (intracellular)
   KEGG R03758

254. MNXR62608_i, EC 4.1.1.32
   CO(2) + phosphoenolpyruvate + IDP ⇌ ITP(3-) + oxaloacetate  (intracellular)
   Genes: MetaCyc_GH33_2409_MONOMER

255. MNXR52452_i, EC 1.1.5.4
   a menaquinol + oxaloacetate ⇌ a menaquinone + (S)-malate  (intracellular)

256. MNXR52112_i, EC 1.3.5.4
   succinate(2-) + a menaquinone ⇌ a menaquinol + fumarate(2-)  (intracellular)
   Genes: MetaCyc_GH33_419_MONOMER or MetaCyc_GH33_749_MONOMER or MetaCyc_GH33_751_MONOMER or MetaCyc_GH33_919_MONOMER

257. MNXR63934_i, EC 1.3.5.3
   protoporphyrinogen(2-) + 3 a menaquinone ⇌ 3 a menaquinol + Protoporphyrin  (intracellular)

258. MNXR22505_i, EC 4.3.2.1
   L-canavanine + fumarate(2-) ⇌ canavaninosuccinate  (intracellular)
   Genes: MetaCyc_GH33_1949_MONOMER

259. MNXR20784_i, EC 6.3.4.5
   H(+) + canavaninosuccinate + diphosphate(3-) + AMP ⇌ O-ureidohomoserine + ATP + L-aspartate(1-)  (intracellular)
   Genes: MetaCyc_GH33_1948_MONOMER

260. MNXR36924_i, EC 3.4.13.21
   an L-amino acid + L-aspartate(1-) ⇌ a dipetide with aspartate at N-terminal + H2O  (intracellular)
   Genes: MetaCyc_GH33_337_MONOMER

261. MNXR62985_i, EC 6.3.2.29
   ATP + L-aspartate(1-) + cyanophycin primer ⇌ ADP + phosphate + cyanophycin primer-L-aspartate  (intracellular)
   Genes: MetaCyc_GH33_1182_MONOMER

262. MNXR62986_i, EC 6.3.2.30
   ATP + L-argininium(1+) + cyanophycin primer-L-aspartate ⇌ ADP + cyanophycin macromolecule + phosphate  (intracellular)
   Genes: MetaCyc_GH33_1182_MONOMER

263. MNXR61758_i, EC 3.4.15.6
   H2O + cyanophycin macromolecule ⇌ beta-L-aspartyl-L-arginine  (intracellular)
   Genes: MetaCyc_GH33_1183_MONOMER

264. MNXR61844_i, EC 6.3.2.30
   ADP + cyanophycin macromolecule + phosphate ⇌ [cyanophycin]-L-aspartate + ATP + L-argininium(1+)  (intracellular)
   Genes: MetaCyc_GH33_1182_MONOMER

265. MNXR61843_i, EC 6.3.2.29
   ATP + L-aspartate(1-) + cyanophycin macromolecule ⇌ [cyanophycin]-L-aspartate + ADP + phosphate  (intracellular)
   Genes: MetaCyc_GH33_1182_MONOMER

266. MNXR6776_i, EC 4.1.1.31
   oxaloacetate + phosphate ⇌ bicarbonate + phosphoenolpyruvate  (intracellular)

267. MNXR62080_i, EC 6.4.1.3
   H(+) + ADP + phosphate + (S)-methylmalonyl-CoA ⇌ ATP + bicarbonate + propanoyl-CoA  (intracellular)
   Genes: MetaCyc_GH33_996_MONOMER

268. R07641, EC 6.3.4.16, 6.3.5.5
   2 H(+) + carbamoyl phosphate(2-) + 2 ADP + phosphate ⇌ NH4(+) + 2 ATP + bicarbonate  (intracellular)
   Genes: MetaCyc_GH33_1459_MONOMER or MetaCyc_GH33_1594_MONOMER
   KEGG R07641

269. MNXR20175_i, EC 6.3.4.14
   H(+) + a carboxylated-biotinylated [BCCP dimer] + ADP + phosphate ⇌ ATP + bicarbonate + a biotinylated [BCCP dimer]  (intracellular)

270. MNXR61460_i, EC 1.2.1.27
   H(+) + NADH(2-) + bicarbonate + propanoyl-CoA ⇌ CoA + H2O + 2-methyl-3-oxopropanoate + NAD(+)  (intracellular)
   Genes: MetaCyc_GH33_2792_MONOMER

271. MNXR23954_i, EC 1.3.1.9
   H(+) + NADH(2-) + a trans hexadecenoyl-[acp] ⇌ a palmitoyl-[acp] + NAD(+)  (intracellular)

272. MNXR23934_i, EC 1.3.1.9
   H(+) + NADH(2-) + a trans-octadec-2-enoyl-[acp] ⇌ a stearoyl-[acp] + NAD(+)  (intracellular)

273. MNXR4977_i, EC 1.1.1.58
   H(+) + NADH(2-) + D-tagaturonate ⇌ D-altronate + NAD(+)  (intracellular)

274. MNXR26379_i, EC 1.17.1.4
   2 H(+) + NADH(2-) + urate ⇌ 9H-xanthine + H2O + NAD(+)  (intracellular)

275. MNXR37199_i, EC 1.1.1.18
   H(+) + NADH(2-) + 2D-2,3,5/4,6-pentahydroxycyclohexanone ⇌ myo-inositol + NAD(+)  (intracellular)
   Genes: MetaCyc_GH33_2797_MONOMER

276. MNXR61590_i, EC 2.4.1.82
   myo-inositol + raffinose ⇌ sucrose + galactinol  (intracellular)
   Genes: MetaCyc_GH33_2053_MONOMER

277. MNXR22664_i
   H(+) + NADH(2-) + dipicolinate ⇌ NAD(+) + (S)-2,3-dihydrodipicolinate  (intracellular)
   Genes: MetaCyc_GH33_975_MONOMER

278. MNXR20704_i, EC 1.2.1.3
   H2O + octanal + NAD(+) ⇌ 2 H(+) + NADH(2-) + octanoate  (intracellular)
   Genes: MetaCyc_GH33_843_MONOMER or MetaCyc_GH33_852_MONOMER or MetaCyc_GH33_1350_MONOMER or MetaCyc_GH33_2758_MONOMER

279. MNXR62331_i, EC 1.2.1.27
   H(+) + NADH(2-) + bicarbonate + propanoyl-CoA ⇌ CoA + H2O + NAD(+) + (S)-methylmalonate semialdehyde  (intracellular)

280. RXN-14056
   (R)-methylmalonate-semialdehyde ⇌ (S)-methylmalonate semialdehyde  (intracellular)

281. L-Histidinol:NAD+ oxidoreductase, EC 1.1.1.23
   3 H(+) + 2 NADH(2-) + L-histidine zwitterion ⇌ L-histidinol(1+) + H2O + 2 NAD(+)  (intracellular)
   Genes: MetaCyc_GH33_267_MONOMER
   KEGG R01158

282. L-iditol:NAD+ 2-oxidoreductase, EC 1.1.1.14
   H(+) + NADH(2-) + L-sorbopyranose ⇌ L-iditol + NAD(+)  (intracellular)
   Genes: MetaCyc_GH33_1218_MONOMER
   KEGG R07145

283. MNXR21907_i, EC 1.1.1.14
   H(+) + NADH(2-) + keto-D-fructose ⇌ D-glucitol + NAD(+)  (intracellular)
   Genes: MetaCyc_GH33_1218_MONOMER

284. MNXR23378_i, EC 1.8.1.4
   H(+) + NADH(2-) + a [glycine-cleavage complex H protein] N6-lipoyl-L-lysine ⇌ a [glycine-cleavage complex H protein] N6-dihydrolipoyl-L-lysine + NAD(+)  (intracellular)

285. MNXR20390_i, EC 2.1.2.10
   a [glycine-cleavage complex H protein] N6-aminomethyldihydrolipoyl-L-lysine + (6S)-5,6,7,8-tetrahydrofolate ⇌ a [glycine-cleavage complex H protein] N6-dihydrolipoyl-L-lysine + NH4(+) + (6R)-5,10-methylenetetrahydrofolate  (intracellular)

286. R09093
   (6R)-5,10-methylenetetrahydrofolate + H2O ⇌ formaldehyde + (6S)-5,6,7,8-tetrahydrofolate  (intracellular)
   KEGG R09093

287. MNXR24757_i, EC 1.5.8.3
   H2O + an oxidized electron-transfer flavoprotein + sarcosine ⇌ a reduced electron-transfer flavoprotein + glycine + formaldehyde  (intracellular)

288. MNXR62994_i, EC 1.3.8.1
   an oxidized electron-transfer flavoprotein + a short-chain 2,3,4-saturated fatty acyl CoA ⇌ a reduced electron-transfer flavoprotein + a short-chain trans-2,3-dehydroacyl-CoA  (intracellular)
   Genes: MetaCyc_GH33_1353_MONOMER

289. MNXR20180_i, EC 1.3.8.1
   crotonoyl-CoA(4-) + a reduced electron-transfer flavoprotein ⇌ an oxidized electron-transfer flavoprotein + butanoyl-CoA  (intracellular)

290. MNXR61623_i, EC 2.8.3.9
   acetoacetate + butanoyl-CoA ⇌ butyrate + acetoacetyl-CoA  (intracellular)

291. MNXR64155_i, EC 2.8.3.5
   acetoacetate + succinyl-CoA ⇌ succinate(2-) + acetoacetyl-CoA  (intracellular)

292. MNXR61851_i, EC 2.3.1.9
   CoA + acetoacetyl-CoA ⇌ 2 acetyl-CoA(4-)  (intracellular)

293. acetyl-CoA:phosphinothricin N-acetyltransferase, EC 2.3.1.183
   H(+) + CoA + N-acetylphosphinatothricinate(2-) ⇌ acetyl-CoA(4-) + phosphinothricin(1-)  (intracellular)
   Genes: MetaCyc_GH33_1465_MONOMER
   KEGG R08938

294. MNXR63875_i, EC 6.4.1.2
   a biotinylated [BCCP dimer] + malonyl-CoA ⇌ a carboxylated-biotinylated [BCCP dimer] + acetyl-CoA(4-)  (intracellular)

295. MNXR63622_i
   acetate + succinyl-CoA ⇌ acetyl-CoA(4-) + succinate(2-)  (intracellular)

296. MNXR19399_i, EC 2.3.1.78
   CoA + N-acetyl-α-D-glucosaminide- ⇌ α-D-glucosaminide-[heparan sulfate] + acetyl-CoA(4-)  (intracellular)
   Genes: MetaCyc_GH33_2945_MONOMER

297. MNXR19372_i, EC 2.3.1.128
   CoA + a ribosomal protein-N-acetyl-L-alanine ⇌ acetyl-CoA(4-) + a ribosomal protein-L-alanine  (intracellular)
   Genes: MetaCyc_GH33_1299_MONOMER

298. MNXR22261_i, EC 1.4.3.19
   H(+) + 2-iminoacetate + hydrogen peroxide ⇌ glycine + dioxygen  (intracellular)

299. MNXR20389_i, EC 1.4.4.2
   glycine + a [glycine-cleavage complex H protein] N6-lipoyl-L-lysine ⇌ a [glycine-cleavage complex H protein] N6-aminomethyldihydrolipoyl-L-lysine + CO(2)  (intracellular)

300. 4-(phosphonooxy)threonine:NAD oxidoreductase, EC 1.1.1.262
   NADH(2-) + 3-ammonio-2-oxopropyl phosphate(1-) + CO(2) ⇌ 4-(phosphonooxy)-L-threonine + NAD(+)  (intracellular)
   Genes: MetaCyc_GH33_41_MONOMER
   KEGG R05837

301. RXN66-479
   phytenal: C20H38O + NAD(+) + H2O ⇌ phytenate: C20H37O2 + NADH(2-) + 2 H(+)  (intracellular)

302. MNXR22908_i, EC 1.1.1.1
   H(+) + NADH(2-) + 2-methylbutanal ⇌ 2-methylbutan-1-ol + NAD(+)  (intracellular)
   Genes: MetaCyc_GH33_417_MONOMER or MetaCyc_GH33_488_MONOMER or MetaCyc_GH33_2388_MONOMER

303. MNXR21032_i, EC 1.1.1.1
   H(+) + NADH(2-) + (5-hydroxyindol-3-yl)acetaldehyde ⇌ NAD(+) + 5-hydroxytryptophol  (intracellular)
   Genes: MetaCyc_GH33_417_MONOMER or MetaCyc_GH33_488_MONOMER or MetaCyc_GH33_2388_MONOMER

304. MNXR61938_i, EC 6.5.1.2
   DNA + NAD(+) + (deoxynucleotides)(m) ⇌ AMP + beta-nicotinamide D-ribonucleotide + (deoxynucleotides)(m)  (intracellular)
   Genes: MetaCyc_GH33_1762_MONOMER

305. MNXR22689_i, EC 1.1.1.1
   H(+) + NADH(2-) + 3-indoleglycolaldehyde ⇌ NAD(+) + indole-3-glycol  (intracellular)
   Genes: MetaCyc_GH33_417_MONOMER or MetaCyc_GH33_488_MONOMER or MetaCyc_GH33_2388_MONOMER

306. 3-Methylbutanol:NAD(P) oxidoreductase, EC 1.1.1.1, 1.1.1.265
   H(+) + NADH(2-) + 3-methylbutanal ⇌ isoamylol + NAD(+)  (intracellular)
   Genes: MetaCyc_GH33_417_MONOMER or MetaCyc_GH33_488_MONOMER or MetaCyc_GH33_2388_MONOMER
   KEGG R05685

307. RXN66-478
   phytol + NAD(+) ⇌ phytenal: C20H38O + NADH(2-) + H(+)  (intracellular)
   Genes: MetaCyc_GH33_417_MONOMER or MetaCyc_GH33_488_MONOMER

308. MNXR63796_i, EC 2.3.1.41
   H(+) + a dodecanoyl-[acp] + malonyl-CoA ⇌ CoA + CO(2) + a 3-oxo-myristoyl-[acp]  (intracellular)
   Genes: MetaCyc_GH33_1080_MONOMER or MetaCyc_GH33_1085_MONOMER

309. MNXR22215_i
   2 Fe(2+) + 2 dioxygen ⇌ 2 Fe(3+) + 2 superoxide  (intracellular)

310. superoxide:superoxide oxidoreductase, EC 1.15.1.1
   2 H(+) + 2 superoxide ⇌ hydrogen peroxide + dioxygen  (intracellular)
   Genes: MetaCyc_GH33_2109_MONOMER
   KEGG R00275

311. MNXR62026_i, EC 2.1.2.9
   (6S)-5,6,7,8-tetrahydrofolate + N-formylmethionyl-tRNA(fMet) ⇌ 10-formyltetrahydrofolate(2-) + L-methionyl-tRNA(fMet)  (intracellular)
   Genes: MetaCyc_GH33_1018_MONOMER

312. MNXR24226_i
   H(+) + NH4(+) ⇌ NH4(+)  (intracellular)

313. MNXR62931_i, EC 1.4.3.19
   H(+) + 2-iminoacetate + H2O ⇌ NH4(+) + glyoxylate  (intracellular)

314. RXN-13990
   L-4-hydroxy-2-keto-glutarate: C5H4O6 ⇌ glyoxylate + pyruvate  (intracellular)
   Genes: MetaCyc_GH33_2167_MONOMER

315. MNXR21402_i
   N-acetylmuramoyl-L-alanyl-D-isoglutaminyl-N-(β-D-asparatyl)-L-lysyl-D-alanine-diphosphoundecaprenyl-N-acetylglucosamine + NH4(+) ⇌ N-acetylmuramoyl-L-alanyl-D-isoglutaminyl-N-(β-D-asparaginyl)-L-lysyl-D-alanine-diphosphoundecaprenyl-N-acetylglucosamine + H2O  (intracellular)

316. MNXR62355_i, EC 2.4.1.129
   H(+) + a peptidoglycan dimer (tetrapeptide) + Undecaprenyl diphosphate ⇌ 2 N-acetylmuramoyl-L-alanyl-D-isoglutaminyl-N-(β-D-asparaginyl)-L-lysyl-D-alanine-diphosphoundecaprenyl-N-acetylglucosamine  (intracellular)
   Genes: MetaCyc_GH33_1140_MONOMER or MetaCyc_GH33_1209_MONOMER or MetaCyc_GH33_1639_MONOMER or MetaCyc_GH33_1689_MONOMER

317. MNXR21404_i
   H(+) + N-acetylmuramoyl-L-alanyl-D-glutamyl-L-lysyl-D-alanine-diphosphoundecaprenyl-N-acetylglucosamine + NH4(+) ⇌ H(+) + N-acetylmuramoyl-L-alanyl-D-isoglutaminyl-L-lysyl-D-alanyl-diphosphoundecaprenyl-N-acetylglucosamine + H2O  (intracellular)

318. MNXR21403_i, EC 6.3.1.12
   H(+) + N-acetylmuramoyl-L-alanyl-D-isoglutaminyl-N-(β-D-asparatyl)-L-lysyl-D-alanine-diphosphoundecaprenyl-N-acetylglucosamine + ADP + phosphate ⇌ N-acetylmuramoyl-L-alanyl-D-isoglutaminyl-L-lysyl-D-alanyl-diphosphoundecaprenyl-N-acetylglucosamine + ATP + D-aspartate(1-)  (intracellular)

319. MNXR37249_i, EC 3.5.4.8
   H2O + 4-aminoimidazole ⇌ 2 H(+) + NH4(+) + 4-imidazolone  (intracellular)

320. MNXR37275_i, EC 3.5.2.-
   H(+) + H2O + 4-imidazolone ⇌ N-formimidoylglycine zwitterion  (intracellular)

321. MNXR24109_i, EC 3.5.4.-
   H2O + [tRNAArg2]-adenosine34 ⇌ NH4(+) + [tRNAArg2]-inosine34  (intracellular)
   Genes: MetaCyc_GH33_2364_MONOMER

322. MNXR37222_i, EC 2.5.1.61
   4 H(+) + H2O + 4 porphobilinogen(1-) ⇌ 4 H(+) + 4 NH4(+) + hydroxymethylbilane  (intracellular)
   Genes: MetaCyc_GH33_1274_MONOMER